Trypanosoma cruzi Dm28c_GCA_003177105.1.seed (wupeng1998/PEAR): Fatty Acid Degradation
Organism: Trypanosoma cruzi Dm28c
11 reactions and 11 genes.
The model file names no subsystems; reactions are grouped by the subsystem or pathway that their identifiers have in BiGG, VMH, KEGG or MetaCyc, so a group may be only a fragment of its pathway.

1. Octanoyl-CoA:oxygen 2-oxidoreductase (rxn02679_c0), EC 1.3.3.6, 1.3.99.-, 1.3.99.13
   FAD + H+ + Octanoyl-CoA <=> FADH2 + (2E)-Octenoyl-CoA  (cytosol)
   Genes: PWU93625.1 or PWV02395.1

2. (S)-3-Hydroxybutanoyl-CoA:NAD+ oxidoreductase (rxn01451_c0), EC 1.1.1.211, 1.1.1.35
   NAD + (S)-3-Hydroxybutyryl-CoA <=> NADH + H+ + Acetoacetyl-CoA  (cytosol)
   Genes: PWU89720.1 or PWU90448.1 or PWU85631.1 or PWU99872.1 or PWU99872.1 or PWU90448.1 or PWU90005.1

3. Acetyl-CoA:acetyl-CoA C-acetyltransferase (rxn00178_c0), EC 2.3.1.9
   2 Acetyl-CoA <=> CoA + Acetoacetyl-CoA  (cytosol)
   Genes: PWU85887.1 or PWU86215.1 or PWU91329.1 or PWU85887.1 or PWU86215.1 or PWU91329.1

4. Lauroyl-CoA:(acceptor) 2,3-oxidoreductase (rxn02720_c0), EC 1.3.3.6, 1.3.99.-, 1.3.99.13
   FAD + H+ + Lauroyl-CoA <=> FADH2 + (2E)-Dodecenoyl-CoA  (cytosol)
   Genes: PWU93625.1 or PWV02395.1

5. Decanoyl-CoA:(acceptor) 2,3-oxidoreductase (rxn03253_c0), EC 1.3.3.6, 1.3.99.-, 1.3.99.13
   FAD + H+ + Decanoyl-CoA <=> FADH2 + (2E)-Decenoyl-CoA  (cytosol)
   Genes: PWU93625.1 or PWV02395.1

6. Glutaryl-CoA:(acceptor) 2,3-oxidoreductase (decarboxylating) (rxn01802_c0), EC 1.3.99.7
   FAD + H+ + Glutaryl-CoA => CO2 + Crotonyl-CoA + FADH2  (cytosol)
   Genes: PWU89572.1

7. Butanoyl-CoA:oxygen 2-oxidoreductase (rxn00872_c0), EC 1.3.3.6, 1.3.8.1, 1.3.99.-
   Crotonyl-CoA + FADH2 => FAD + H+ + Butyryl-CoA  (cytosol)
   Genes: PWU93625.1 or PWV02395.1

8. (S)-3-Hydroxybutanoyl-CoA hydro-lyase (rxn02167_c0), EC 4.2.1.-, 4.2.1.17, 4.2.1.55
   (S)-3-Hydroxybutyryl-CoA <=> H2O + Crotonyl-CoA  (cytosol)
   Genes: PWU99872.1 or PWU90448.1 or PWU90005.1

9. (S)-3-Hydroxybutanoyl-CoA 3-epimerase (rxn02345_c0), EC 5.1.2.3
   (S)-3-Hydroxybutyryl-CoA <=> (R)-3-Hydroxybutanoyl-CoA  (cytosol)
   Genes: PWU99872.1 or PWU90448.1

10. Palmitoyl-CoA:oxygen 2-oxidoreductase (rxn00946_c0), EC 1.3.3.6, 1.3.8.9, 1.3.99.-
   FAD + H+ + Palmitoyl-CoA <=> FADH2 + (2E)-Hexadecenoyl-CoA  (cytosol)
   Genes: PWU93625.1 or PWV02395.1

11. Hexanoyl-CoA:(acceptor) 2,3-oxidoreductase (rxn03251_c0), EC 1.3.3.6, 1.3.8.1, 1.3.99.-
   FAD + H+ + Hexanoyl-CoA <=> FADH2 + (2E)-Hexenoyl-CoA  (cytosol)
   Genes: PWU93625.1 or PWV02395.1